A KEGG organism pathway
Organism: Aerococcus urinaeequi (Prokaryotes > Bacteria > Bacilli > Aerococcus)
Genes are placed on KEGG's reference pathway by orthology. The organism may not use every step.

Reaction sequence 1 (genes listed for only part of it):
1) L-Aspartate => 4-Phospho-L-aspartate. ATP + L-Aspartate <=> ADP + 4-Phospho-L-aspartate (R00480, EC 2.7.2.4). Catalysed by aspartate kinase: APT62_04510.
2) 4-Phospho-L-aspartate => L-Aspartate 4-semialdehyde. L-Aspartate 4-semialdehyde + Orthophosphate + NADP+ <=> 4-Phospho-L-aspartate + NADPH + H+ (R02291, EC 1.2.1.11). Catalysed by aspartate-semialdehyde dehydrogenase: APT62_02815.
3) L-Aspartate 4-semialdehyde => L-Homoserine. L-Homoserine + NAD+ <=> L-Aspartate 4-semialdehyde + NADH + H+ (R01773, EC 1.1.1.3). Catalysed by homoserine dehydrogenase: APT62_06790. Alternatively: L-Homoserine + NADP+ <=> L-Aspartate 4-semialdehyde + NADPH + H+ (R01775, EC 1.1.1.3). Catalysed by homoserine dehydrogenase: APT62_06790.
4) L-Homoserine => O-Succinyl-L-homoserine. Succinyl-CoA + L-Homoserine <=> CoA + O-Succinyl-L-homoserine (R01777, EC 2.3.1.46). Catalysed by homoserine O-succinyltransferase/O-acetyltransferase: APT62_06865.
5) O-Succinyl-L-homoserine => L-Cystathionine. O-Succinyl-L-homoserine + L-Cysteine <=> L-Cystathionine + Succinate (R03260, EC 2.5.1.48). Catalysed by cystathionine gamma-synthase: APT62_00345.
6) From the product of step 3: L-Homoserine => O-Phospho-L-homoserine. ATP + L-Homoserine <=> ADP + O-Phospho-L-homoserine (R01771, EC 2.7.1.39). Catalysed by homoserine kinase: APT62_06785.
7) O-Phospho-L-homoserine => L-Cystathionine. Reaction R13363. No gene is listed for this step.
8) L-Cystathionine => L-Homocysteine. L-Cystathionine + H2O <=> L-Homocysteine + Ammonia + Pyruvate (R01286, EC 4.4.1.13). Catalysed by cysteine-S-conjugate beta-lyase: APT62_09335.
9) L-Homocysteine => L-Methionine. 5-Methyltetrahydropteroyltri-L-glutamate + L-Homocysteine <=> Tetrahydropteroyltri-L-glutamate + L-Methionine (R04405, EC 2.1.1.14). Catalysed by 5-methyltetrahydropteroyltriglutamate--homocysteine methyltransferase: APT62_06555.

Reaction sequence 2:
1) Chorismate => Anthranilate. Chorismate + Ammonia <=> Anthranilate + Pyruvate + H2O (R00985, EC 4.1.3.27). Catalysed by anthranilate synthase component I: APT62_01685; anthranilate synthase component II: APT62_01690. Alternatively: Chorismate + L-Glutamine <=> Anthranilate + Pyruvate + L-Glutamate (R00986, EC 4.1.3.27). Catalysed by anthranilate synthase component I: APT62_01685; anthranilate synthase component II: APT62_01690.
2) Anthranilate => N-(5-Phospho-D-ribosyl)anthranilate. N-(5-Phospho-D-ribosyl)anthranilate + Diphosphate <=> Anthranilate + 5-Phospho-alpha-D-ribose 1-diphosphate (R01073, EC 2.4.2.18). Catalysed by anthranilate phosphoribosyltransferase: APT62_01695.
3) N-(5-Phospho-D-ribosyl)anthranilate <=> 1-(2-Carboxyphenylamino)-1-deoxy-D-ribulose 5-phosphate (R03509, EC 5.3.1.24). Catalysed by phosphoribosylanthranilate isomerase: APT62_01705.
4) 1-(2-Carboxyphenylamino)-1-deoxy-D-ribulose 5-phosphate => Indoleglycerol phosphate. 1-(2-Carboxyphenylamino)-1-deoxy-D-ribulose 5-phosphate <=> Indoleglycerol phosphate + CO2 + H2O (R03508, EC 4.1.1.48). Catalysed by indole-3-glycerol phosphate synthase: APT62_01700.
5) Indoleglycerol phosphate => L-Tryptophan. L-Serine + Indoleglycerol phosphate <=> L-Tryptophan + D-Glyceraldehyde 3-phosphate + H2O (R02722, EC 4.2.1.20). Catalysed by tryptophan synthase alpha chain: APT62_01715; tryptophan synthase beta chain: APT62_01710.

Reaction sequence 3:
1) Glycerone phosphate <=> D-Glyceraldehyde 3-phosphate. D-Glyceraldehyde 3-phosphate <=> Glycerone phosphate (R01015, EC 5.3.1.1). Catalysed by triosephosphate isomerase (TIM): tpiA (APT62_05410).
2) D-Glyceraldehyde 3-phosphate <=> 3-Phospho-D-glyceroyl phosphate. D-Glyceraldehyde 3-phosphate + Orthophosphate + NAD+ <=> 3-Phospho-D-glyceroyl phosphate + NADH + H+ (R01061, EC 1.2.1.12). Catalysed by glyceraldehyde 3-phosphate dehydrogenase (phosphorylating): APT62_05420.
3) 3-Phospho-D-glyceroyl phosphate <=> 3-Phospho-D-glycerate. ATP + 3-Phospho-D-glycerate <=> ADP + 3-Phospho-D-glyceroyl phosphate (R01512, EC 2.7.2.3). Catalysed by phosphoglycerate kinase: APT62_05415.
4) 3-Phospho-D-glycerate <=> 2-Phospho-D-glycerate. 2-Phospho-D-glycerate <=> 3-Phospho-D-glycerate (R01518, EC 5.4.2.11, 5.4.2.12). Catalysed by 2,3-bisphosphoglycerate-dependent phosphoglycerate mutase: gpmA (APT62_01955); 2,3-bisphosphoglycerate-independent phosphoglycerate mutase: APT62_05405.
5) 2-Phospho-D-glycerate <=> Phosphoenolpyruvate. 2-Phospho-D-glycerate <=> Phosphoenolpyruvate + H2O (R00658, EC 4.2.1.11). Catalysed by enolase 1/2/3: eno (APT62_05400).
6) Phosphoenolpyruvate => Pyruvate. ATP + Pyruvate <=> ADP + Phosphoenolpyruvate (R00200, EC 2.7.1.40). Catalysed by pyruvate kinase: APT62_03320, APT62_06425.

Reaction sequence 4:
1) L-Glutamate => N-Acetyl-L-glutamate. Acetyl-CoA + L-Glutamate <=> CoA + N-Acetyl-L-glutamate (R00259, EC 2.3.1.1). Catalysed by glutamate N-acetyltransferase / amino-acid N-acetyltransferase: APT62_05660.
2) N-Acetyl-L-glutamate => N-Acetyl-L-glutamate 5-phosphate. ATP + N-Acetyl-L-glutamate <=> ADP + N-Acetyl-L-glutamate 5-phosphate (R02649, EC 2.7.2.8). Catalysed by acetylglutamate kinase: APT62_05675.
3) N-Acetyl-L-glutamate 5-phosphate => N-Acetyl-L-glutamate 5-semialdehyde. N-Acetyl-L-glutamate 5-semialdehyde + Orthophosphate + NADP+ <=> N-Acetyl-L-glutamate 5-phosphate + NADPH + H+ (R03443, EC 1.2.1.38). Catalysed by N-acetyl-gamma-glutamyl-phosphate reductase: APT62_05665.
4) N-Acetyl-L-glutamate 5-semialdehyde => N-Acetylornithine. N-Acetylornithine + 2-Oxoglutarate <=> N-Acetyl-L-glutamate 5-semialdehyde + L-Glutamate (R02283, EC 2.6.1.11). Catalysed by acetylornithine/N-succinyldiaminopimelate aminotransferase: APT62_05655.
5) N-Acetylornithine => L-Ornithine. N-Acetylornithine + L-Glutamate <=> L-Ornithine + N-Acetyl-L-glutamate (R02282, EC 2.3.1.35). Catalysed by glutamate N-acetyltransferase / amino-acid N-acetyltransferase: APT62_05660.

Reaction sequence 5:
1) D-Fructose 6-phosphate + D-Glyceraldehyde 3-phosphate <=> D-Erythrose 4-phosphate + D-Xylulose 5-phosphate (R01067, EC 2.2.1.1). Catalysed by transketolase: APT62_00600.
2) D-Erythrose 4-phosphate + D-Fructose 6-phosphate <=> Sedoheptulose 7-phosphate + D-Glyceraldehyde 3-phosphate. Sedoheptulose 7-phosphate + D-Glyceraldehyde 3-phosphate <=> D-Erythrose 4-phosphate + D-Fructose 6-phosphate (R08575, EC 2.2.1.2). Catalysed by transaldolase: APT62_00605, APT62_05970.
3) Sedoheptulose 7-phosphate + D-Glyceraldehyde 3-phosphate <=> D-Ribose 5-phosphate + D-Xylulose 5-phosphate (R01641, EC 2.2.1.1). Catalysed by transketolase: APT62_00600.
4) D-Xylulose 5-phosphate <=> D-Ribulose 5-phosphate. D-Ribulose 5-phosphate <=> D-Xylulose 5-phosphate (R01529, EC 5.1.3.1). Catalysed by ribulose-phosphate 3-epimerase: APT62_02885.
5) D-Ribulose 5-phosphate <=> D-Ribose 5-phosphate. D-Ribose 5-phosphate <=> D-Ribulose 5-phosphate (R01056, EC 5.3.1.6). Catalysed by ribose 5-phosphate isomerase A: APT62_02545.

Reaction sequence 6:
1) L-Glutamate => L-Glutamyl 5-phosphate. ATP + L-Glutamate <=> ADP + L-Glutamyl 5-phosphate (R00239, EC 2.7.2.11). Catalysed by glutamate 5-kinase: APT62_02410.
2) L-Glutamyl 5-phosphate => L-Glutamate 5-semialdehyde. L-Glutamate 5-semialdehyde + Orthophosphate + NADP+ <=> L-Glutamyl 5-phosphate + NADPH + H+ (R03313, EC 1.2.1.41). Catalysed by glutamate-5-semialdehyde dehydrogenase: proA (APT62_02405).
3) L-Glutamate 5-semialdehyde => (S)-1-Pyrroline-5-carboxylate. L-Glutamate 5-semialdehyde <=> (S)-1-Pyrroline-5-carboxylate + H2O (R03314). Non-enzymatic.
4) (S)-1-Pyrroline-5-carboxylate => L-Proline. L-Proline + NADP+ <=> (S)-1-Pyrroline-5-carboxylate + NADPH + H+ (R01251, EC 1.5.1.2). Catalysed by pyrroline-5-carboxylate reductase: APT62_07575.

Reaction sequence 7:
1) Carbamoyl phosphate + L-Ornithine => L-Citrulline. Carbamoyl phosphate + L-Ornithine <=> Orthophosphate + L-Citrulline (R01398, EC 2.1.3.3). Catalysed by ornithine carbamoyltransferase: APT62_05670.
2) L-Citrulline + L-Aspartate => N-(L-Arginino)succinate. ATP + L-Citrulline + L-Aspartate <=> AMP + Diphosphate + N-(L-Arginino)succinate (R01954, EC 6.3.4.5). Catalysed by argininosuccinate synthase: APT62_01090.
3) N-(L-Arginino)succinate => L-Arginine + Fumarate. N-(L-Arginino)succinate <=> Fumarate + L-Arginine (R01086, EC 4.3.2.1). Catalysed by argininosuccinate lyase: APT62_01080.

Reaction sequence 8:
1) L-Serine => O-Acetyl-L-serine. L-Serine + Acetyl-CoA <=> O-Acetyl-L-serine + CoA (R00586, EC 2.3.1.30). Catalysed by serine O-acetyltransferase: APT62_03080, APT62_08610.
2) O-Acetyl-L-serine + Hydrogen sulfide => L-Cysteine. O-Acetyl-L-serine + Hydrogen sulfide <=> L-Cysteine + Acetate (R00897, EC 2.5.1.47). Catalysed by cysteine synthase: APT62_08345, APT62_08615.

Reaction sequence 9 (genes listed for only part of it):
1) Pyruvate => (S)-2-Acetolactate. (S)-2-Acetolactate + CO2 <=> 2 Pyruvate (R00226, EC 2.2.1.6). Catalysed by acetolactate synthase I/II/III large subunit: APT62_00640; acetolactate synthase I/III small subunit: APT62_00645.
2) (S)-2-Acetolactate <=> 3-Hydroxy-3-methyl-2-oxobutanoic acid (R05071, EC 1.1.1.86). Catalysed by ketol-acid reductoisomerase: APT62_00650.
3) 3-Hydroxy-3-methyl-2-oxobutanoic acid => (R)-2,3-Dihydroxy-3-methylbutanoate. (R)-2,3-Dihydroxy-3-methylbutanoate + NADP+ <=> 3-Hydroxy-3-methyl-2-oxobutanoic acid + NADPH + H+ (R04440, EC 1.1.1.86). Catalysed by ketol-acid reductoisomerase: APT62_00650.
Alternative to steps 2-3: (S)-2-Acetolactate => (R)-2,3-Dihydroxy-3-methylbutanoate. (R)-2,3-Dihydroxy-3-methylbutanoate + NADP+ <=> (S)-2-Acetolactate + NADPH + H+ (R04439, EC 1.1.1.86). Catalysed by ketol-acid reductoisomerase: APT62_00650.
4) (R)-2,3-Dihydroxy-3-methylbutanoate => 3-Methyl-2-oxobutanoic acid. Reaction R04441. No gene is listed for this step.
5) 3-Methyl-2-oxobutanoic acid <=> L-Valine. L-Valine + 2-Oxoglutarate <=> 3-Methyl-2-oxobutanoic acid + L-Glutamate (R01214, EC 2.6.1.42). Catalysed by branched-chain amino acid aminotransferase: APT62_00035, APT62_04195, APT62_09400.
6) New starting compound: 2-Oxobutanoate => (S)-2-Aceto-2-hydroxybutanoate. Pyruvate + 2-Oxobutanoate <=> (S)-2-Aceto-2-hydroxybutanoate + CO2 (R08648, EC 2.2.1.6). Catalysed by acetolactate synthase I/II/III large subunit: APT62_00640; acetolactate synthase I/III small subunit: APT62_00645.
7) (S)-2-Aceto-2-hydroxybutanoate <=> (R)-3-Hydroxy-3-methyl-2-oxopentanoate (R05069, EC 1.1.1.86). Catalysed by ketol-acid reductoisomerase: APT62_00650.
8) (R)-3-Hydroxy-3-methyl-2-oxopentanoate => (R)-2,3-Dihydroxy-3-methylpentanoate. (R)-2,3-Dihydroxy-3-methylpentanoate + NADP+ <=> (R)-3-Hydroxy-3-methyl-2-oxopentanoate + NADPH + H+ (R05068, EC 1.1.1.86). Catalysed by ketol-acid reductoisomerase: APT62_00650.
9) (R)-2,3-Dihydroxy-3-methylpentanoate => (S)-3-Methyl-2-oxopentanoic acid. Reaction R05070. No gene is listed for this step.
10) (S)-3-Methyl-2-oxopentanoic acid <=> L-Isoleucine. L-Isoleucine + 2-Oxoglutarate <=> (S)-3-Methyl-2-oxopentanoic acid + L-Glutamate (R02199, EC 2.6.1.42). Catalysed by branched-chain amino acid aminotransferase: APT62_00035, APT62_04195, APT62_09400.

Reaction sequence 10 (genes listed for only part of it):
1) L-Aspartate => 4-Phospho-L-aspartate. Reaction R00480 (APT62_04510), as in step 1 of reaction sequence 1.
2) 4-Phospho-L-aspartate => L-Aspartate 4-semialdehyde. Reaction R02291 (APT62_02815), as in step 2 of reaction sequence 1.
3) L-Aspartate 4-semialdehyde => (2S,4S)-4-Hydroxy-2,3,4,5-tetrahydrodipicolinate. L-Aspartate 4-semialdehyde + Pyruvate <=> (2S,4S)-4-Hydroxy-2,3,4,5-tetrahydrodipicolinate + H2O (R10147, EC 4.3.3.7). Catalysed by 4-hydroxy-tetrahydrodipicolinate synthase: APT62_02485.
4) (2S,4S)-4-Hydroxy-2,3,4,5-tetrahydrodipicolinate => 2,3,4,5-Tetrahydrodipicolinate. 2,3,4,5-Tetrahydrodipicolinate + NAD+ + H2O <=> (2S,4S)-4-Hydroxy-2,3,4,5-tetrahydrodipicolinate + NADH + H+ (R04198, EC 1.17.1.8). Catalysed by 4-hydroxy-tetrahydrodipicolinate reductase: APT62_06300. Alternatively: 2,3,4,5-Tetrahydrodipicolinate + NADP+ + H2O <=> (2S,4S)-4-Hydroxy-2,3,4,5-tetrahydrodipicolinate + NADPH + H+ (R04199, EC 1.17.1.8). Catalysed by 4-hydroxy-tetrahydrodipicolinate reductase: APT62_06300.
5) 2,3,4,5-Tetrahydrodipicolinate => N-Succinyl-2-L-amino-6-oxoheptanedioate. Reaction R04365. No gene is listed for this step.
6) N-Succinyl-2-L-amino-6-oxoheptanedioate => N-Succinyl-LL-2,6-diaminoheptanedioate. N-Succinyl-LL-2,6-diaminoheptanedioate + 2-Oxoglutarate <=> N-Succinyl-2-L-amino-6-oxoheptanedioate + L-Glutamate (R04475, EC 2.6.1.17). Catalysed by acetylornithine/N-succinyldiaminopimelate aminotransferase: APT62_05655.
7) N-Succinyl-LL-2,6-diaminoheptanedioate => LL-2,6-Diaminoheptanedioate. N-Succinyl-LL-2,6-diaminoheptanedioate + H2O <=> Succinate + LL-2,6-Diaminoheptanedioate (R02734, EC 3.5.1.18). Catalysed by succinyl-diaminopimelate desuccinylase: APT62_01505, APT62_07050, APT62_09445.
8) LL-2,6-Diaminoheptanedioate => meso-2,6-Diaminoheptanedioate. Reaction R02735. No gene is listed for this step.
9) meso-2,6-Diaminoheptanedioate => L-Lysine. meso-2,6-Diaminoheptanedioate <=> L-Lysine + CO2 (R00451, EC 4.1.1.20). Catalysed by diaminopimelate decarboxylase: APT62_02420.

Reaction sequence 11 (genes listed for only part of it):
1) 5-Phospho-alpha-D-ribose 1-diphosphate => 1-(5-Phospho-D-ribosyl)-ATP. 1-(5-Phospho-D-ribosyl)-ATP + Diphosphate <=> ATP + 5-Phospho-alpha-D-ribose 1-diphosphate (R01071, EC 2.4.2.17). Catalysed by ATP phosphoribosyltransferase: APT62_07840.
2) 1-(5-Phospho-D-ribosyl)-ATP => Phosphoribosyl-AMP. 1-(5-Phospho-D-ribosyl)-ATP + H2O <=> Phosphoribosyl-AMP + Diphosphate (R04035, EC 3.6.1.31). Catalysed by phosphoribosyl-AMP cyclohydrolase / phosphoribosyl-ATP pyrophosphohydrolase: APT62_07810.
3) Phosphoribosyl-AMP => 5-(5-Phospho-D-ribosylaminoformimino)-1-(5-phosphoribosyl)-imidazole-4-carboxamide. Phosphoribosyl-AMP + H2O <=> 5-(5-Phospho-D-ribosylaminoformimino)-1-(5-phosphoribosyl)-imidazole-4-carboxamide (R04037, EC 3.5.4.19). Catalysed by phosphoribosyl-AMP cyclohydrolase / phosphoribosyl-ATP pyrophosphohydrolase: APT62_07810.
4) 5-(5-Phospho-D-ribosylaminoformimino)-1-(5-phosphoribosyl)-imidazole-4-carboxamide <=> N-(5'-Phospho-D-1'-ribulosylformimino)-5-amino-1-(5''-phospho-D-ribosyl)-4-imidazolecarboxamide (R04640, EC 5.3.1.16). Catalysed by phosphoribosylformimino-5-aminoimidazole carboxamide ribotide isomerase: APT62_07820.
5) N-(5'-Phospho-D-1'-ribulosylformimino)-5-amino-1-(5''-phospho-D-ribosyl)-4-imidazolecarboxamide => D-erythro-1-(Imidazol-4-yl)glycerol 3-phosphate. N-(5'-Phospho-D-1'-ribulosylformimino)-5-amino-1-(5''-phospho-D-ribosyl)-4-imidazolecarboxamide + L-Glutamine <=> D-erythro-1-(Imidazol-4-yl)glycerol 3-phosphate + 1-(5'-Phosphoribosyl)-5-amino-4-imidazolecarboxamide + L-Glutamate (R04558, EC 4.3.2.10). Catalysed by imidazole glycerol-phosphate synthase subunit HisF: APT62_07815.
6) D-erythro-1-(Imidazol-4-yl)glycerol 3-phosphate => 3-(Imidazol-4-yl)-2-oxopropyl phosphate. D-erythro-1-(Imidazol-4-yl)glycerol 3-phosphate <=> 3-(Imidazol-4-yl)-2-oxopropyl phosphate + H2O (R03457, EC 4.2.1.19). Catalysed by imidazoleglycerol-phosphate dehydratase: APT62_07825.
7) 3-(Imidazol-4-yl)-2-oxopropyl phosphate => L-Histidinol phosphate. L-Histidinol phosphate + 2-Oxoglutarate <=> 3-(Imidazol-4-yl)-2-oxopropyl phosphate + L-Glutamate (R03243, EC 2.6.1.9). Catalysed by histidinol-phosphate aminotransferase: APT62_07830.
8) L-Histidinol phosphate => L-Histidinol. Reaction R03013. No gene is listed for this step.
9) L-Histidinol => L-Histidinal. L-Histidinol + NAD+ <=> L-Histidinal + NADH + H+ (R03012, EC 1.1.1.23). Catalysed by histidinol dehydrogenase: APT62_07835.
10) L-Histidinal => L-Histidine. L-Histidinal + H2O + NAD+ <=> L-Histidine + NADH + H+ (R01163, EC 1.1.1.23). Catalysed by histidinol dehydrogenase: APT62_07835.

Reaction sequence 12 (genes listed for only part of it):
1) Phosphoenolpyruvate + D-Erythrose 4-phosphate => 2-Dehydro-3-deoxy-D-arabino-heptonate 7-phosphate. Phosphoenolpyruvate + D-Erythrose 4-phosphate + H2O <=> 2-Dehydro-3-deoxy-D-arabino-heptonate 7-phosphate + Orthophosphate (R01826, EC 2.5.1.54). Catalysed by 3-deoxy-7-phosphoheptulonate synthase: APT62_07445; 3-deoxy-7-phosphoheptulonate synthase: APT62_03760.
2) 2-Dehydro-3-deoxy-D-arabino-heptonate 7-phosphate => 3-Dehydroquinate. 2-Dehydro-3-deoxy-D-arabino-heptonate 7-phosphate <=> 3-Dehydroquinate + Orthophosphate (R03083, EC 4.2.3.4). Catalysed by 3-dehydroquinate synthase: APT62_03765.
3) 3-Dehydroquinate => 3-Dehydroshikimate. 3-Dehydroquinate <=> 3-Dehydroshikimate + H2O (R03084, EC 4.2.1.10). Catalysed by 3-dehydroquinate dehydratase I: APT62_08115.
4) 3-Dehydroshikimate => Shikimate. Reaction R02413. No gene is listed for this step.
5) Shikimate => Shikimate 3-phosphate. ATP + Shikimate <=> ADP + Shikimate 3-phosphate (R02412, EC 2.7.1.71). Catalysed by shikimate kinase: APT62_06410.
6) Shikimate 3-phosphate => 5-O-(1-Carboxyvinyl)-3-phosphoshikimate. Phosphoenolpyruvate + Shikimate 3-phosphate <=> Orthophosphate + 5-O-(1-Carboxyvinyl)-3-phosphoshikimate (R03460, EC 2.5.1.19). Catalysed by 3-phosphoshikimate 1-carboxyvinyltransferase: APT62_06415.
7) 5-O-(1-Carboxyvinyl)-3-phosphoshikimate => Chorismate. 5-O-(1-Carboxyvinyl)-3-phosphoshikimate <=> Chorismate + Orthophosphate (R01714, EC 4.2.3.5). Catalysed by chorismate synthase: APT62_06420.

Reaction sequence 13:
1) Chorismate <=> Prephenate (R01715, EC 5.4.99.5). Catalysed by chorismate mutase: APT62_04855.
2) Prephenate => Phenylpyruvate. Prephenate <=> Phenylpyruvate + H2O + CO2 (R01373, EC 4.2.1.51). Catalysed by prephenate dehydratase: APT62_00925.
3) Phenylpyruvate => L-Phenylalanine. L-Phenylalanine + 2-Oxoglutarate <=> Phenylpyruvate + L-Glutamate (R00694, EC 2.6.1.9). Catalysed by histidinol-phosphate aminotransferase: APT62_07830.

Reaction sequence 14:
1) Chorismate => Prephenate. Reaction R01715 (APT62_04855), as in step 1 of reaction sequence 13.
2) Prephenate => 3-(4-Hydroxyphenyl)pyruvate. Prephenate + NAD+ <=> 3-(4-Hydroxyphenyl)pyruvate + CO2 + NADH + H+ (R01728, EC 1.3.1.12). Catalysed by prephenate dehydrogenase: APT62_07640.
3) 3-(4-Hydroxyphenyl)pyruvate => L-Tyrosine. L-Tyrosine + 2-Oxoglutarate <=> 3-(4-Hydroxyphenyl)pyruvate + L-Glutamate (R00734, EC 2.6.1.9). Catalysed by histidinol-phosphate aminotransferase: APT62_07830.

Reaction sequence 15 (genes listed for only part of it):
1) L-Methionine => S-Adenosyl-L-methionine. Orthophosphate + Diphosphate + S-Adenosyl-L-methionine <=> ATP + L-Methionine + H2O (R00177, EC 2.5.1.6). Catalysed by S-adenosylmethionine synthetase: APT62_08880.
2) S-Adenosyl-L-methionine => S-Adenosyl-L-homocysteine. Reaction R10404. No gene is listed for this step.
3) S-Adenosyl-L-homocysteine => S-Ribosyl-L-homocysteine. S-Adenosyl-L-homocysteine + H2O <=> S-Ribosyl-L-homocysteine + Adenine (R00194, EC 3.2.2.9). Catalysed by adenosylhomocysteine nucleosidase: APT62_06615, APT62_08690.
4) S-Ribosyl-L-homocysteine => L-Homocysteine. S-Ribosyl-L-homocysteine <=> (S)-4,5-Dihydroxypentane-2,3-dione + L-Homocysteine (R01291, EC 4.4.1.21). Catalysed by S-ribosylhomocysteine lyase: APT62_01500, APT62_08705.
5) L-Homocysteine => L-Cystathionine. Reaction R10305. No gene is listed for this step.
6) L-Cystathionine => L-Cysteine. Reaction R01001. No gene is listed for this step.

Reaction sequence 16 (genes listed for only part of it):
1) 3-Phospho-D-glycerate <=> 3-Phosphonooxypyruvate. 3-Phospho-D-glycerate + NAD+ <=> 3-Phosphonooxypyruvate + NADH + H+ (R01513, EC 1.1.1.95). Catalysed by D-3-phosphoglycerate dehydrogenase / 2-oxoglutarate reductase: APT62_03265.
2) 3-Phosphonooxypyruvate <=> O-Phospho-L-serine. O-Phospho-L-serine + 2-Oxoglutarate <=> 3-Phosphonooxypyruvate + L-Glutamate (R04173, EC 2.6.1.52). Catalysed by phosphoserine aminotransferase: APT62_03260.
3) O-Phospho-L-serine => L-Serine. Reaction R00582. No gene is listed for this step.

Reaction sequence 17 (genes listed for only part of it):
1) D-Ribulose 5-phosphate + Formaldehyde <=> D-arabino-Hex-3-ulose 6-phosphate. Reaction R05338. No gene is listed for this step.
2) D-arabino-Hex-3-ulose 6-phosphate <=> D-Fructose 6-phosphate. Reaction R05339. No gene is listed for this step.
3) D-Fructose 6-phosphate <=> D-Fructose 1,6-bisphosphate. ATP + D-Fructose 6-phosphate <=> ADP + D-Fructose 1,6-bisphosphate (R00756, EC 2.7.1.11). Catalysed by 6-phosphofructokinase 1: APT62_06430.
4) D-Fructose 1,6-bisphosphate <=> D-Glyceraldehyde 3-phosphate. D-Fructose 1,6-bisphosphate <=> Glycerone phosphate + D-Glyceraldehyde 3-phosphate (R01068, EC 4.1.2.13). Catalysed by fructose-bisphosphate aldolase, class I: APT62_08105; fructose-bisphosphate aldolase, class II: APT62_07060, APT62_07065.

Reaction sequence 18 (genes listed for only part of it):
1) Oxaloacetate + Acetyl-CoA => Citrate. Citrate + CoA <=> Acetyl-CoA + H2O + Oxaloacetate (R00351, EC 2.3.3.5). Catalysed by 2-methylcitrate synthase: APT62_08760.
2) Citrate => Isocitrate. Reaction R01325 then R01900 or R01324. No gene is listed for this step.
3) Isocitrate => 2-Oxoglutarate. Isocitrate + NAD+ <=> 2-Oxoglutarate + CO2 + NADH + H+ (R00709, EC 1.1.1.41). Catalysed by isocitrate dehydrogenase (NAD+): APT62_00905.

Further reactions:
N-Acetyl-L-2-amino-6-oxopimelate => N6-Acetyl-LL-2,6-diaminoheptanedioate. N6-Acetyl-LL-2,6-diaminoheptanedioate + 2-Oxoglutarate <=> N-Acetyl-L-2-amino-6-oxopimelate + L-Glutamate (R04467, EC 2.6.1.-). Catalysed by aminotransferase: APT62_08740.
2,3,4,5-Tetrahydrodipicolinate => LL-2,6-Diaminoheptanedioate. LL-2,6-Diaminoheptanedioate + 2-Oxoglutarate <=> 2,3,4,5-Tetrahydrodipicolinate + L-Glutamate + H2O (R07613, EC 2.6.1.83). Catalysed by LL-diaminopimelate aminotransferase: APT62_09320.
L-Threonine => 2-Oxobutanoate. L-Threonine <=> 2-Oxobutanoate + Ammonia (R00996, EC 4.3.1.19). Catalysed by threonine dehydratase: APT62_00655.
O-Phospho-L-homoserine => L-Threonine. O-Phospho-L-homoserine + H2O <=> L-Threonine + Orthophosphate (R01466, EC 4.2.3.1). Catalysed by threonine synthase: APT62_02605.
L-Arogenate => L-Phenylalanine. L-Arogenate <=> L-Phenylalanine + H2O + CO2 (R00691, EC 4.2.1.51). Catalysed by prephenate dehydratase: APT62_00925.
D-Ribose 5-phosphate => 5-Phospho-alpha-D-ribose 1-diphosphate. ATP + D-Ribose 5-phosphate <=> AMP + 5-Phospho-alpha-D-ribose 1-diphosphate (R01049, EC 2.7.6.1). Catalysed by ribose-phosphate pyrophosphokinase: APT62_08410.
Pyruvate => Oxaloacetate. ATP + Pyruvate + HCO3- <=> ADP + Orthophosphate + Oxaloacetate (R00344, EC 6.4.1.1). Catalysed by pyruvate carboxylase: APT62_02715.
L-Glutamate => L-Glutamine. ATP + L-Glutamate + Ammonia <=> ADP + Orthophosphate + L-Glutamine (R00253, EC 6.3.1.2). Catalysed by glutamine synthetase: APT62_02145.
Glycine <=> L-Serine. 5,10-Methylenetetrahydrofolate + Glycine + H2O <=> Tetrahydrofolate + L-Serine (R00945, EC 2.1.2.1). Catalysed by glycine hydroxymethyltransferase: glyA (APT62_04605).
L-Serine => Pyruvate. L-Serine <=> Pyruvate + Ammonia (R00220, EC 4.3.1.19). Catalysed by threonine dehydratase: APT62_00655.
(S)-1-Pyrroline-5-carboxylate => L-Proline. L-Proline + NAD+ <=> (S)-1-Pyrroline-5-carboxylate + NADH + H+ (R01248, EC 1.5.1.2). Catalysed by pyrroline-5-carboxylate reductase: APT62_07575.
O-Phospho-L-serine => L-Cysteine. O-Phospho-L-serine + Hydrogen sulfide <=> L-Cysteine + Orthophosphate (R07274, EC 2.5.1.47). Catalysed by cysteine synthase: APT62_08345, APT62_08615.
L-Histidinol => L-Histidine. L-Histidinol + 2 NAD+ + H2O <=> L-Histidine + 2 NADH + 2 H+ (R01158, EC 1.1.1.23). Catalysed by histidinol dehydrogenase: APT62_07835.
L-Leucine <=> 4-Methyl-2-oxopentanoate. L-Leucine + 2-Oxoglutarate <=> 4-Methyl-2-oxopentanoate + L-Glutamate (R01090, EC 2.6.1.42). Catalysed by branched-chain amino acid aminotransferase: APT62_00035, APT62_04195, APT62_09400.

Name of this pathway: Biosynthesis of amino acids - Aerococcus urinaeequi
KEGG pathway aui01230
Class: Pathway map

This map presents a modular architecture of the biosynthesis pathways of twenty amino acids, which may be viewed as consisting of the core part and its extensions. The core part is the KEGG module for conversion of three-carbon compounds from glyceraldehyde-3P to pyruvate, together with the pathways around serine and glycine. This KEGG module is the most conserved one in the KEGG MODULE database and is found in almost all the completely sequenced genomes. The extensions are the pathways containing the reaction modules RM001, RM033, RM032, and RM002 for biosynthesis of branched-chain amino acids (left) and basic amino acids (bottom), and the pathways for biosynthesis of histidine and aromatic amino acids (top right). It is interesting to note that the so-called essential amino acids that cannot be synthesized in human and other organisms generally appear in these extensions. Furthermore, the bottom extension of basic amino acids appears to be most divergent containing multiple pathways for lysine biosynthesis and multiple gene sets for arginine biosynthesis.

Modules complete in this genome:
Cysteine biosynthesis, serine => cysteine (M00021)
Tryptophan biosynthesis, chorismate => tryptophan (M00023)
Ornithine biosynthesis, glutamate => ornithine (M00028)
Glycolysis, core module involving three-carbon compounds (M00002)
PRPP biosynthesis, ribose-5P => PRPP (M00005)
Pentose phosphate pathway, non-oxidative phase, fructose-6P => ribose-5P (M00007)
Proline biosynthesis, glutamate => proline (M00015)
Methionine biosynthesis, aspartate => homoserine => methionine (M00017)
Threonine biosynthesis, aspartate => homoserine => threonine (M00018)
Arginine biosynthesis, ornithine => arginine (M00844)
